1812935.7 (emmamglass/ProbioticsAndWomensHealth): Alanine, aspartate and glutamate metabolism
Organism: Enterobacter roggenkampii
24 reactions and 39 genes.
The model file names no subsystems; reactions are grouped by the subsystem or pathway that their identifiers have in BiGG, VMH, KEGG or MetaCyc, so a group may be only a fragment of its pathway.
The model names genes by KEGG entries, such as ern:BFV67_04135. These are probably homologs, not this organism's own genes.

1. 2-Oxosuccinamate amidohydrolase, EC 3.5.1.-, 3.5.1.3
   2-Oxosuccinamate + H2O ⇌ Oxaloacetate + NH3  (cytosol)
   Genes: ern:BFV67_04135 or hgn:E6W36_08880 or cthm:CFE_0449 or mete:tca_01749

2. 2-oxoglutarate-glutamate aminotransferase, EC 2.6.1.1
   2-Oxoglutarate + L-Aspartate ⇌ L-Glutamate + Oxaloacetate  (cytosol)
   Genes: ern:BFV67_07285

3. Gaba Transaminase, EC 2.6.1.19
   GABA + 2-Oxoglutarate ⇌ 4-Oxobutanoate + L-Glutamate  (cytosol)
   Genes: ern:BFV67_09490 or ern:BFV67_01330

4. ALT, EC 2.6.1.2
   L-Alanine + 2-Oxoglutarate ⇌ Pyruvate + L-Glutamate  (cytosol)
   Genes: ern:BFV67_15355 or lhk:LHK_02491

5. L-Alanine:NAD+ oxidoreductase (deaminating), EC 1.4.1.1
   H2O + NAD + L-Alanine ⇌ NADH + NH3 + Pyruvate + H+  (cytosol)
   Genes: slac:SKTS_18370

6. Alanine--Glyoxylate Aminotransferase, EC 2.6.1.44
   L-Alanine + Glyoxalate ⇌ Pyruvate + Glycine  (cytosol)
   Genes: tfr:BR63_07000

7. Glucosamine--Fructose-6-Phosphate Aminotransferase (Isomerizing), EC 2.6.1.16
   L-Glutamine + D-fructose-6-phosphate ⇌ L-Glutamate + D-Glucosamine phosphate  (cytosol)
   Genes: ern:BFV67_22130 or red:roselon_00100

8. GOGAT, EC 1.4.1.13
   NADP + 2 L-Glutamate ⇌ NADPH + 2-Oxoglutarate + L-Glutamine + H+  (cytosol)
   Genes: ern:BFV67_19665 or ern:BFV67_19660 or dze:Dd1591_3792

9. 2-Oxoglutaramate amidohydrolase, EC 3.5.1.-, 3.5.1.111, 3.5.1.3
   2-Oxoglutaramate + H2O ⇌ 2-Oxoglutarate + NH3  (cytosol)
   Genes: ern:BFV67_04135 or hgn:E6W36_08880 or cthm:CFE_0449 or mete:tca_01749

10. Glutamate Dehydrogenase 2, EC 1.4.1.3, 1.4.1.4
   H2O + NADP + L-Glutamate ⇌ NADPH + NH3 + 2-Oxoglutarate + H+  (cytosol)
   Genes: ern:BFV67_19665 or ern:BFV67_19660 or sacz:AOT14_29160 or dze:Dd1591_3792 or ern:BFV67_08500

11. GLUN, EC 3.5.1.2, 3.5.1.38, 6.3.5.4
   H2O + L-Glutamine → NH3 + L-Glutamate  (cytosol)
   Genes: ern:BFV67_03265 or ern:BFV67_03270 or hht:F506_08165 or fto:X557_09730 or haxi:HAALTHF_04080n or ern:BFV67_10595

12. (S)-1-Pyrroline-5-Carboxylate:Nadp+ Oxidoreductase, EC 1.5.1.12
   2 H2O + NADP + 1-Pyrroline-5-carboxylate ⇌ NADPH + L-Glutamate + H+  (cytosol)
   Genes: ern:BFV67_07770

13. 1-Pyrroline-5-Carboxylate Dehydrogenase, EC 1.5.1.12
   2 H2O + NAD + 1-Pyrroline-5-carboxylate ⇌ NADH + L-Glutamate + H+  (cytosol)
   Genes: ern:BFV67_07770

14. Glutamate-Ammonia Ligase, EC 6.3.1.2
   ATP + NH3 + L-Glutamate → ADP + Phosphate + L-Glutamine + H+  (cytosol)
   Genes: enl:A3UG_22705

15. AS, EC 6.3.5.4
   H2O + ATP + L-Aspartate + L-Glutamine → PPi + AMP + L-Glutamate + 2 H+ + L-Asparagine  (cytosol)
   Genes: ern:BFV67_05865

16. ASNN, EC 3.5.1.1, 3.5.1.38
   H2O + L-Asparagine → NH3 + L-Aspartate  (cytosol)
   Genes: eau:DI57_09970 or slau:SLA_1544 or hht:F506_08165 or oan:Oant_0630

17. L-Aspartate:ammonia ligase (AMP-forming), EC 6.3.1.1, 6.3.5.4
   ATP + NH3 + L-Aspartate → L-Asparagine + PPi + AMP + 2 H+  (cytosol)
   Genes: ern:BFV67_22055

18. L-Aspartate ammonia-lyase, EC 3.5.1.38, 4.3.1.1
   L-Aspartate ⇌ NH3 + Fumarate  (cytosol)
   Genes: enc:ECL_00537

19. 2-(Nomega-L-arginino)succinate arginine-lyase (fumarate-forming), EC 4.3.2.1
   L-Argininosuccinate ⇌ L-Arginine + Fumarate  (cytosol)
   Genes: ern:BFV67_21520

20. ARGSS, EC 6.3.4.5
   ATP + L-Aspartate + Citrulline → L-Argininosuccinate + PPi + AMP + 2 H+  (cytosol)
   Genes: ern:BFV67_19415

21. L-ASPARTATE-OXIDASE-RXN, EC 1.4.3.16, 1.4.3.2
   H2O + O2 + L-Aspartate → NH3 + H2O2 + Oxaloacetate  (cytosol)
   Genes: ern:BFV67_16615

22. Aspartate Racemase, EC 5.1.1.13
   L-Aspartate ⇌ D-Aspartate  (cytosol)
   Genes: pcc:PCC21_011950

23. Succinate-Semialdehyde Dehydrogenase (Nad(P)+), EC 1.2.1.16, 1.2.1.79
   H2O + NADP + 4-Oxobutanoate ⇌ NADPH + Succinate + 2 H+  (cytosol)
   Genes: ern:BFV67_02765 or ern:BFV67_19765 or ern:BFV67_10585

24. Succinate-semialdehyde dehydrogenase, EC 1.2.1.16, 1.2.1.24
   H2O + NAD + 4-Oxobutanoate ⇌ NADH + Succinate + 2 H+  (cytosol)
   Genes: ern:BFV67_02765 or ern:BFV67_19765 or ern:BFV67_10585

Genes: ern:BFV67_04135, hgn:E6W36_08880, cthm:CFE_0449, mete:tca_01749, ern:BFV67_09490, ern:BFV67_01330, ern:BFV67_15355, lhk:LHK_02491, ern:BFV67_02765, ern:BFV67_19765, ern:BFV67_10585, ern:BFV67_22055, ern:BFV67_03265, ern:BFV67_03270, hht:F506_08165, fto:X557_09730, haxi:HAALTHF_04080n, ern:BFV67_10595, slac:SKTS_18370, eau:DI57_09970, slau:SLA_1544, oan:Oant_0630, ern:BFV67_22130, red:roselon_00100, ern:BFV67_19665, ern:BFV67_19660, dze:Dd1591_3792, sacz:AOT14_29160, ern:BFV67_08500, enc:ECL_00537, ern:BFV67_07770, tfr:BR63_07000, ern:BFV67_05865, enl:A3UG_22705, ern:BFV67_19415, ern:BFV67_16615, pcc:PCC21_011950, ern:BFV67_07285, ern:BFV67_21520